A KEGG organism pathway
Organism: Campylobacter coli RM4661 (Prokaryotes > Bacteria > Campylobacterota > Campylobacter)
The steps and any description are KEGG's general ones. This genome's genes are matched to them by orthology.

Reaction sequence 1:
1. Acetyl-CoA <=> Acetyl phosphate. Acetyl-CoA + Orthophosphate <=> CoA + Acetyl phosphate (R00230, EC 2.3.1.8). Catalysed by phosphate acetyltransferase: YSS_03185.
2. Acetyl phosphate <=> Acetate. ATP + Acetate <=> ADP + Acetyl phosphate (R00315, EC 2.7.2.1). Catalysed by acetate kinase: YSS_03190.

Further reactions:
Pyruvate <=> Acetyl-CoA. 2 Reduced ferredoxin + Acetyl-CoA + CO2 + 2 H+ <=> 2 Oxidized ferredoxin + Pyruvate + CoA (R01196, EC 1.2.7.1, 1.2.7.11). Catalysed by 2-oxoglutarate/2-oxoacid ferredoxin oxidoreductase subunit alpha: YSS_02480; 2-oxoglutarate/2-oxoacid ferredoxin oxidoreductase subunit beta: YSS_02485; pyruvate-ferredoxin/flavodoxin oxidoreductase: YSS_07875.
Pyruvate <=> Acetyl-CoA. Pyruvate + CoA + Oxidized flavodoxin <=> Acetyl-CoA + CO2 + Reduced flavodoxin (R10866, EC 1.2.8.1). Catalysed by pyruvate-ferredoxin/flavodoxin oxidoreductase: YSS_07875.
(S)-Malate <=> Pyruvate + CO2. (S)-Malate + NADP+ <=> Pyruvate + CO2 + NADPH + H+ (R00216, EC 1.1.1.40). Catalysed by malate dehydrogenase (oxaloacetate-decarboxylating)(NADP+): YSS_06990.
Oxaloacetate <=> (S)-Malate. (S)-Malate + NAD+ <=> Oxaloacetate + NADH + H+ (R00342, EC 1.1.1.37). Catalysed by malate dehydrogenase: YSS_02460.
Phosphoenolpyruvate => Pyruvate. ATP + Pyruvate <=> ADP + Phosphoenolpyruvate (R00200, EC 2.7.1.40). Catalysed by pyruvate kinase: YSS_01735.
Acetate <=> Acetyl adenylate. ATP + Acetate <=> Diphosphate + Acetyl adenylate (R00316, EC 6.2.1.1). Catalysed by acetyl-CoA synthetase: YSS_08240.
Acetyl adenylate <=> Acetyl-CoA. Acetyl adenylate + CoA <=> AMP + Acetyl-CoA (R00236, EC 6.2.1.1). Catalysed by acetyl-CoA synthetase: YSS_08240.
Pyruvate => Oxaloacetate. ATP + Pyruvate + HCO3- <=> ADP + Orthophosphate + Oxaloacetate (R00344, EC 6.4.1.1). Catalysed by pyruvate carboxylase subunit A: YSS_05610; pyruvate carboxylase subunit B: YSS_04930.
Acetyl-CoA => Malonyl-CoA. ATP + Acetyl-CoA + HCO3- <=> ADP + Orthophosphate + Malonyl-CoA (R00742, EC 6.4.1.2). Catalysed by acetyl-CoA carboxylase, biotin carboxylase subunit: YSS_07005; acetyl-CoA carboxylase carboxyl transferase subunit alpha: YSS_01995; acetyl-CoA carboxylase carboxyl transferase subunit beta: YSS_09295; acetyl-CoA carboxylase biotin carboxyl carrier protein: YSS_07010.
Acetyl-CoA => alpha-Isopropylmalate. alpha-Isopropylmalate + CoA <=> Acetyl-CoA + 3-Methyl-2-oxobutanoic acid + H2O (R01213, EC 2.3.3.13). Catalysed by 2-isopropylmalate synthase: YSS_02520, YSS_09765.
(R)-Lactate => Pyruvate. (R)-Lactate + Acceptor <=> Pyruvate + Reduced acceptor (R00297, EC 1.1.99.6). Catalysed by D-lactate dehydrogenase: YSS_00935.
Oxaloacetate <=> Phosphoenolpyruvate. ATP + Oxaloacetate <=> ADP + Phosphoenolpyruvate + CO2 (R00341, EC 4.1.1.49). Catalysed by phosphoenolpyruvate carboxykinase (ATP): YSS_04925.
Phosphoenolpyruvate => Pyruvate. Nucleoside triphosphate + Pyruvate <=> NDP + Phosphoenolpyruvate (R02320, EC 2.7.1.40). Catalysed by pyruvate kinase: YSS_01735.
(S)-Malate <=> Fumarate. (S)-Malate <=> Fumarate + H2O (R01082, EC 4.2.1.2). Catalysed by fumarate hydratase, class II: fumC (YSS_07390).
Fumarate => Succinate. Quinone + Succinate <=> Hydroquinone + Fumarate (R02164, EC 1.3.5.1). Catalysed by succinate dehydrogenase flavoprotein subunit: YSS_01820; succinate dehydrogenase iron-sulfur subunit: frdB (YSS_01825); succinate dehydrogenase subunit C: YSS_01815.
(S)-Malate <=> Oxaloacetate. (S)-Malate + FAD <=> Oxaloacetate + FADH2 (R01257, EC 1.1.5.4). Catalysed by malate dehydrogenase (quinone): YSS_01740.
(S)-Lactate <=> Pyruvate. (S)-Lactate + NAD+ <=> Pyruvate + NADH + H+ (R00703, EC 1.1.1.27). Catalysed by L-lactate dehydrogenase: YSS_06280.
Ethanol <=> Acetaldehyde. Ethanol + NADP+ <=> Acetaldehyde + NADPH + H+ (R00746, EC 1.1.1.2). Catalysed by alcohol dehydrogenase (NADP+): YSS_08305.
(R)-S-Lactoylglutathione => (R)-Lactate. (R)-S-Lactoylglutathione + H2O <=> Glutathione + (R)-Lactate (R01736, EC 3.1.2.6). Catalysed by hydroxyacylglutathione hydrolase: YSS_04050.
Methylglyoxal => Pyruvate. Methylglyoxal + NAD+ + H2O <=> Pyruvate + NADH + H+ (R00203, EC 1.2.1.22). Catalysed by lactaldehyde dehydrogenase / glycolaldehyde dehydrogenase: YSS_02260.
(S)-Lactaldehyde => (S)-Lactate. (S)-Lactaldehyde + NAD+ + H2O <=> (S)-Lactate + NADH + H+ (R01446, EC 1.2.1.22). Catalysed by lactaldehyde dehydrogenase / glycolaldehyde dehydrogenase: YSS_02260.

Compounds on the reference map, across all species:
Pyruvate; Acetyl-CoA; Acetate; Oxaloacetate; Succinate; Formate; Thiamin diphosphate; Phosphoenolpyruvate; Malonyl-CoA; Acetaldehyde; Fumarate; (S)-Malate; (S)-Lactate; Acetyl phosphate; (R)-Lactate; Acetoacetyl-CoA; (S)-Lactaldehyde; Ethanol; Methylglyoxal; (R)-Lactaldehyde; (R)-2-Hydroxybutane-1,2,4-tricarboxylate; (R)-2-Ethylmalate; alpha-Isopropylmalate; Acetylenedicarboxylate; (R)-S-Lactoylglutathione; 2-Hydroxyethylenedicarboxylate; 2-(alpha-Hydroxyethyl)thiamine diphosphate; Acetyl adenylate; 2-Propylmalate; Enzyme N6-(lipoyl)lysine; Enzyme N6-(dihydrolipoyl)lysine; [Dihydrolipoyllysine-residue acetyltransferase] S-acetyldihydrolipoyllysine

Name of this pathway: Pyruvate metabolism - Campylobacter coli RM4661
KEGG pathway ccy00620
Class: Metabolism > Carbohydrate metabolism

Modules complete in this genome:
Phosphate acetyltransferase-acetate kinase pathway, acetyl-CoA => acetate (M00579)
Pyruvate oxidation, pyruvate => acetyl-CoA (M00307)

Related pathways:
Glycolysis / Gluconeogenesis; Citrate cycle (TCA cycle); Fatty acid biosynthesis; Alanine, aspartate and glutamate metabolism; Glycine, serine and threonine metabolism; Valine, leucine and isoleucine biosynthesis; Lysine biosynthesis; Glyoxylate and dicarboxylate metabolism; Propanoate metabolism; Butanoate metabolism; Nicotinate and nicotinamide metabolism
